Path2Models BMID000000141004: Fatty acid elongation
Organism: Corynebacterium pseudotuberculosis P54B96
7 reactions and 4 genes.
The model assigns no subsystems; reactions are grouped by the KEGG pathway of their KEGG reaction, so a group may be only a fragment of its pathway. Arrows are two-way because the pipeline did not curate directions.

reaction | equation | compartment | EC | gene rule | PMID
MNXR1866_i: (S)-Hydroxyhexanoyl-CoA hydro-lyase | H2O + trans-hex-2-enoyl-CoA ⇌ (S)-3-hydroxyhexanoyl-CoA | intracellular | 4.2.1.-, 4.2.1.17, 4.2.1.74 | CpP54B96_0622 | -
MNXR1867_i: (S)-Hydroxyoctanoyl-CoA hydro-lyase | H2O + trans-oct-2-enoyl-CoA ⇌ (S)-3-hydroxyoctanoyl-CoA | intracellular | 4.2.1.17, 4.2.1.74 | CpP54B96_0622 | -
MNXR1868_i: (S)-Hydroxydecanoyl-CoA hydro-lyase | H2O + trans-dec-2-enoyl-CoA ⇌ (S)-3-hydroxydecanoyl-CoA | intracellular | 4.2.1.17, 4.2.1.74 | CpP54B96_0622 | -
MNXR1869_i: (S)-3-Hydroxydodecanoyl-CoA hydro-lyase | H2O + trans-dodec-2-enoyl-CoA(4-) ⇌ (S)-3-hydroxylauroyl-CoA | intracellular | 4.2.1.17, 4.2.1.74 | CpP54B96_0622 | -
MNXR1870_i: (S)-3-Hydroxytetradecanoyl-CoA hydro-lyase | H2O + trans-tetradec-2-enoyl-CoA ⇌ (S)-3-hydroxytetradecanoyl-CoA | intracellular | 4.2.1.17, 4.2.1.74 | CpP54B96_0622 | -
MNXR1871_i: (S)-3-Hydroxyhexadecanoyl-CoA hydro-lyase | H2O + (E)-hexadec-2-enoyl-CoA ⇌ (S)-3-hydroxypalmitoyl-CoA | intracellular | 4.2.1.17, 4.2.1.74 | CpP54B96_0622 | -
MNXR1988_i: Palmitoyl-CoA hydrolase | H2O + palmitoyl-CoA ⇌ H(+) + palmitate + CoA | intracellular | 3.1.2.2, 3.1.2.22 | CpP54B96_1199 or CpP54B96_0260 or CpP54B96_1560 | -